One subsystem of Lactobacillus casei strain LC5 (Tjmoutinho/Lactobacillus), a genome-scale metabolic model of Lacticaseibacillus casei: 8 reactions and 6 genes.
The model file names no subsystems; reactions are grouped by the subsystem or pathway that their identifiers have in BiGG, VMH, KEGG or MetaCyc, so a group may be only a fragment of its pathway.

reaction | equation | compartment | EC | gene rule | PMID
Acetyl-L,L-diaminopimelate aminotransferase | 2-Oxoglutarate + N-acetyl-LL-2,6-diaminopimelate <-> L-Glutamate + L-2-Acetamido-6-oxopimelate | cytosol | 2.6.1.- | 1582__SBML_DOTcSBML_DOT__peg_._2135 or 1582__SBML_DOTcSBML_DOT__peg_._779 | -
Acetyl-CoA:L-2,3,4,5-tetrahydrodipicolinate N2-acetyltransferase | H2O + Acetyl-CoA + tetrahydrodipicolinate <-> CoA + L-2-Acetamido-6-oxopimelate | cytosol | 2.3.1.89 | 1582__SBML_DOTcSBML_DOT__peg_._100 | -
N6-Acetyl-LL-2,6-diaminoheptanedioate amidohydrolase | H2O + N-acetyl-LL-2,6-diaminopimelate <-> Acetate + LL-2,6-Diaminopimelate | cytosol | 3.5.1.47 | 1582__SBML_DOTcSBML_DOT__peg_._99 | -
LL-2,6-Diaminoheptanedioate 2-epimerase | LL-2,6-Diaminopimelate <-> meso-2,6-Diaminopimelate | cytosol | 5.1.1.7 | 1582__SBML_DOTcSBML_DOT__peg_._103 | -
meso-2,6-diaminoheptanedioate carboxy-lyase (L-lysine-forming) | H+ + meso-2,6-Diaminopimelate <-> CO2 + L-Lysine | cytosol | 4.1.1.20 | 1582__SBML_DOTcSBML_DOT__peg_._101 | -
UDP-N-acetylmuramoyl-L-alanyl-D-glutamate:(L)-meso-2,6-diaminoheptanedioate gamma-ligase (ADP-forming) | ATP + meso-2,6-Diaminopimelate + UDP-N-acetylmuramoyl-L-alanyl-D-glutamate -> ADP + Phosphate + H+ + UDP-N-acetylmuramoyl-L-alanyl-D-gamma-glutamyl-meso-2-6-diaminopimelate | cytosol | 6.3.2.13 | - | -
UDP-N-acetylmuramoyl-L-alanyl-D-glutamyl-meso-2,6-diaminoheptanedioate:D-alanyl-D-alanine ligase(ADP-forming) | ATP + Ala-Ala + UDP-N-acetylmuramoyl-L-alanyl-D-gamma-glutamyl-meso-2-6-diaminopimelate -> ADP + Phosphate + H+ + UDP-N-acetylmuramoyl-L-alanyl-D-glutamyl-6-carboxy-L-lysyl-D-alanyl- D-alanine | cytosol | 6.3.2.10, 6.3.2.15 | - | -
rxn03012 | L-2-Amino-6-oxopimelate -> H2O + H+ + tetrahydrodipicolinate | cytosol | 3.5.99.- | - | -

Genes: 1582__SBML_DOTcSBML_DOT__peg_._2135, 1582__SBML_DOTcSBML_DOT__peg_._779, 1582__SBML_DOTcSBML_DOT__peg_._100, 1582__SBML_DOTcSBML_DOT__peg_._103, 1582__SBML_DOTcSBML_DOT__peg_._99, 1582__SBML_DOTcSBML_DOT__peg_._101

Subsystem: Lysine biosynthesis